Glycerophospholipid metabolism in Ralstonia pickettii (strain 12D)
Subsystem of Path2Models BMID000000141290, a genome-scale metabolic model of Ralstonia pickettii (strain 12D). It holds 27 reactions and 41 genes.
The model assigns no subsystems; reactions are grouped by the KEGG pathway of their KEGG reaction, so a group may be only a fragment of its pathway. Arrows are two-way because the pipeline did not curate directions.

1. CDP-diacylglycerol:L-serine 3-phosphatidyltransferase, EC 2.7.8.8
   H(+) + CMP + 3-sn-phosphatidyl-L-serine ⇌ a CDP-diacylglycerol + L-serine  (intracellular)
   Genes: Rpic12D_1901 or MetaCyc_GH9Y_1935_MONOMER

2. CTP:phosphatidate cytidyltransferase, EC 2.7.7.41
   H(+) + diphosphate(3-) + a CDP-diacylglycerol ⇌ H(+) + a 1,2-diacylglycerol-3-phosphate + CTP(3-)  (intracellular)
   Genes: Rpic12D_1347 or MetaCyc_GH9Y_1369_MONOMER

3. acyl-CoA:1-acyl-sn-glycerol-3-phosphate 2-O-acyltransferase, EC 2.3.1.51
   a 1,2-diacylglycerol-3-phosphate + CoA ⇌ 1-acyl-sn-glycerol 3-phosphate + acyl-CoA  (intracellular)
   Genes: Rpic12D_0413 or Rpic12D_0572

4. acyl-CoA:sn-glycerol-3-phosphate 1-O-acyltransferase, EC 2.3.1.15
   CoA + 1-acyl-sn-glycerol 3-phosphate ⇌ acyl-CoA + sn-glycerol 3-phosphate(2-)  (intracellular)
   Genes: Rpic12D_0979 or Rpic12D_2417 or MetaCyc_GH9Y_988_MONOMER or MetaCyc_GH9Y_2458_MONOMER

5. Phosphatidylglycerol cholinephosphohydrolase, EC 3.1.4.3
   H2O + sn-glycerol 3-phosphate(2-) ⇌ H(+) + 1,2-diacyl-sn-glycerol + sn-glycerol 3-phosphate(2-)  (intracellular)
   Genes: Rpic12D_0182 or Rpic12D_2640 or Rpic12D_3537

6. ATP:1,2-diacylglycerol 3-phosphotransferase, EC 2.7.1.107
   H(+) + a 1,2-diacylglycerol-3-phosphate + ADP ⇌ ATP + 1,2-diacyl-sn-glycerol  (intracellular)
   Genes: Rpic12D_1913 or MetaCyc_GH9Y_1947_MONOMER

7. Phosphatidylcholine cholinephosphohydrolase, EC 3.1.4.3
   H(+) + choline phosphate + 1,2-diacyl-sn-glycerol ⇌ a 1,2-diacyl-sn-glycero-3-phosphocholine + H2O  (intracellular)
   Genes: Rpic12D_0182 or Rpic12D_2640 or Rpic12D_3537 or MetaCyc_GH9Y_3599_MONOMER or MetaCyc_GH9Y_182_MONOMER or MetaCyc_GH9Y_2681_MONOMER

8. Phosphatidylcholine 1-acylhydrolase, EC 3.1.1.32
   H(+) + 2-acylglycerophosphocholine + fatty acid anion ⇌ H(+) + a 1,2-diacyl-sn-glycero-3-phosphocholine + H2O  (intracellular)
   Genes: MetaCyc_GH9Y_2506_MONOMER

9. Phosphatidylcholine phosphatidohydrolase, EC 3.1.4.4
   H(+) + a 1,2-diacylglycerol-3-phosphate + choline ⇌ a 1,2-diacyl-sn-glycero-3-phosphocholine + H2O  (intracellular)

10. Phosphatidylcholine 2-acylhydrolase, EC 3.1.1.4
   H(+) + fatty acid anion + 1-acylglycerophosphocholine ⇌ H(+) + a 1,2-diacyl-sn-glycero-3-phosphocholine + H2O  (intracellular)

11. Phosphatidylethanolamine ethanolaminephosphohydrolase, EC 3.1.4.3
   H2O + sn-glycero-3-phosphoethanolamine zwitterion ⇌ phosphoethanolamine + 1,2-diacyl-sn-glycerol  (intracellular)
   Genes: Rpic12D_0182 or Rpic12D_2640 or Rpic12D_3537

12. 1,2-diacyl-sn-glycerol 3-phosphate phosphohydrolase, EC 3.1.3.4, 3.1.3.81
   1,2-diacyl-sn-glycerol + phosphate ⇌ a 1,2-diacylglycerol-3-phosphate + H2O  (intracellular)
   Genes: Rpic12D_1913

13. CTP:1,2-diacyl-sn-glycerol 3-phosphotransferase, EC 2.7.1.174
   H(+) + a 1,2-diacylglycerol-3-phosphate + CDP ⇌ 1,2-diacyl-sn-glycerol + CTP(3-)  (intracellular)
   Genes: Rpic12D_1913

14. sn-Glycero-3-phosphoethanolamine glycerophosphohydrolase, EC 3.1.4.2, 3.1.4.46
   H2O + sn-glycero-3-phosphoethanolamine zwitterion ⇌ H(+) + ethanolamine + sn-glycerol 3-phosphate(2-)  (intracellular)
   Genes: Rpic12D_0393 or Rpic12D_1189

15. ethanolamine ammonia-lyase (acetaldehyde-forming), EC 4.3.1.7
   NH4(+) + acetaldehyde ⇌ ethanolamine  (intracellular)
   Genes: Rpic12D_4418 or Rpic12D_4419 or MetaCyc_GH9Y_4482_MONOMER or MetaCyc_GH9Y_4481_MONOMER

16. L-1-phosphatidylethanolamine:L-serine phosphatidyltransferase, EC 2.7.8.29
   ethanolamine + 3-sn-phosphatidyl-L-serine ⇌ sn-glycero-3-phosphoethanolamine zwitterion + L-serine  (intracellular)
   Genes: Rpic12D_1902

17. Phsophatidyl-L-serine carboxy-lyase, EC 4.1.1.65
   H(+) + 3-sn-phosphatidyl-L-serine ⇌ CO(2) + sn-glycero-3-phosphoethanolamine zwitterion  (intracellular)
   Genes: Rpic12D_1902 or MetaCyc_GH9Y_4245_MONOMER or MetaCyc_GH9Y_1936_MONOMER

18. Phosphatidylethanolamine 1-acylhydrolase, EC 3.1.1.32
   H2O + sn-glycero-3-phosphoethanolamine zwitterion ⇌ H(+) + fatty acid anion + 2-acyl-sn-glycero-3-phosphoethanolamine  (intracellular)
   Genes: MetaCyc_GH9Y_2506_MONOMER

19. R02744, EC 3.1.1.5
   H2O + 2-acylglycerophosphocholine ⇌ H(+) + L-alpha-glycerophosphocholine + fatty acid anion  (intracellular)
   Genes: MetaCyc_GH9Y_1552_MONOMER

20. sn-Glycero-3-phosphocholine glycerophosphohydrolase, EC 3.1.4.2, 3.1.4.46
   H2O + L-alpha-glycerophosphocholine ⇌ H(+) + sn-glycerol 3-phosphate(2-) + choline  (intracellular)
   Genes: Rpic12D_0393 or Rpic12D_1189

21. sn-Glycerol-3-phosphate:NAD+ 2-oxidoreductase, EC 1.1.1.261, 1.1.1.8, 1.1.1.94
   H(+) + NADH(2-) + glycerone phosphate ⇌ sn-glycerol 3-phosphate(2-) + NAD(+)  (intracellular)
   Genes: Rpic12D_0232

22. sn-Glycerol-3-phosphate:NADP+ 2-oxidoreductase, EC 1.1.1.261, 1.1.1.94
   H(+) + NADPH + glycerone phosphate ⇌ NADP(+) + sn-glycerol 3-phosphate(2-)  (intracellular)
   Genes: Rpic12D_0232 or MetaCyc_GH9Y_3038_MONOMER or MetaCyc_GH9Y_232_MONOMER

23. sn-Glycerol-3-phosphate:(acceptor) 2-oxidoreductase, EC 1.1.5.3, 1.1.99.5
   H(+) + sn-glycerol 3-phosphate(2-) + FAD ⇌ H(+) + FADH2 + glycerone phosphate  (intracellular)
   Genes: Rpic12D_2980

24. Phosphatidylglycerophosphate phosphohydrolase, EC 3.1.3.27
   H2O + 3-(3-sn-phosphatidyl)-sn-glycerol 1-phosphate ⇌ sn-glycerol 3-phosphate(2-) + phosphate  (intracellular)
   Genes: Rpic12D_2605 or MetaCyc_GH9Y_2646_MONOMER

25. CDP-diacylglycerol:sn-glycerol-3-phosphate 3-phosphatidyltransferase, EC 2.7.8.5
   H(+) + CMP + 3-(3-sn-phosphatidyl)-sn-glycerol 1-phosphate ⇌ a CDP-diacylglycerol + sn-glycerol 3-phosphate(2-)  (intracellular)
   Genes: Rpic12D_1002 or MetaCyc_GH9Y_1011_MONOMER

26. CDP-diacylglycerol:phosphatidylglycerol 3-phosphatidyltransferase, EC 2.7.8.-, 2.7.8.5
   H(+) + CMP + a cardiolipin ⇌ a CDP-diacylglycerol + sn-glycerol 3-phosphate(2-)  (intracellular)
   Genes: Rpic12D_0360 or Rpic12D_0625 or Rpic12D_4283 or MetaCyc_GH9Y_4346_MONOMER

27. R07390, EC 2.7.8.-
   alditol + a cardiolipin ⇌ 2 sn-glycerol 3-phosphate(2-)  (intracellular)
   Genes: Rpic12D_0360 or Rpic12D_0625 or Rpic12D_4283 or MetaCyc_GH9Y_4346_MONOMER